EMBL GEMs Lactobacillus vaginalis DSM 5837 ATCC 49540: Purine metabolism
Organism: Lactobacillus vaginalis DSM 5837 ATCC 49540
4 reactions and 2 genes.
The model file names no subsystems; reactions are grouped by the subsystem or pathway that their identifiers have in BiGG, VMH, KEGG or MetaCyc, so a group may be only a fragment of its pathway.

1. AICART2, EC 6.3.4.23
   5-Amino-1-(5-Phospho-D-ribosyl)imidazole-4-carboxamide + ATP + Formate -> ADP + 5-Formamido-1-(5-phospho-D-ribosyl)imidazole-4-carboxamide + Phosphate  (cytosol)

2. Allantoin transport in via proton symport
   Allantoin [extracellular space] + H+ [extracellular space] <-> Allantoin [cytosol] + H+ [cytosol]

3. Deoxyadenosine kinase, EC 2.7.1.76
   ATP + Deoxyadenosine -> ADP + DAMP + H+  (cytosol)
   Genes: N4627_RS06525

4. Nucleoside diphosphate kinase  ATPIDP, EC 2.7.4.6
   ATP + IDP -> ADP + ITP  (cytosol)
   Genes: WP_003717797.1